One subsystem of Skeletal Muscle ['T3(81416)'] (ACabbia/tissueModels-distance), a genome-scale metabolic model of an organism or community that the file does not name: 12 reactions and 17 genes.
The model file names no subsystems; reactions are grouped by the subsystem or pathway that their identifiers have in BiGG, VMH, KEGG or MetaCyc, so a group may be only a fragment of its pathway.

- ATP(4-) + L-fucose => ADP(3-) + L-fucopyranose 1-phosphate + H+ in the cytoplasm. Fucokinase (EC 2.7.1.52), encoded by HGNC:29500.
- L-fucopyranose 1-phosphate + GTP(4-) + H+ <=> GDP-L-fucose(2-) + diphosphate(3-) in the cytoplasm. fucose-1-phosphate guanylyltransferase (EC 2.7.7.30), encoded by HGNC:19661 or HGNC:3825.
- GDP-4-dehydro-6-deoxy-alpha-D-mannose(2-) + H+ + NADPH(4-) => GDP-L-fucose(2-) + NADP(3-) in the cytoplasm. GDP-L-fucose synthase (EC 1.1.1.271), encoded by HGNC:12390.
- D-glucopyranose + H+ + NADPH(4-) => NADP(3-) + sorbitol in the cytoplasm. aldose reductase (EC 1.1.1.19, 1.1.1.2, 1.1.1.21), encoded by HGNC:380 or HGNC:381 or HGNC:389.
- NAD(1-) + sorbitol => D-fructose + H+ + NADH(2-) in the cytoplasm. sorbitol dehydrogenase (EC 1.1.1.14, 1.1.1.15), encoded by HGNC:11184.
- D-fructose + ITP(3-) => D-fructose 6-phosphate(2-) + H+ + IDP(3-) in the cytoplasm. Glycolysis / Glyconeogenesis EC:2.7.1.1, encoded by HGNC:4922 or HGNC:4923 or HGNC:4925.
- ATP(4-) + D-fructose 6-phosphate(2-) => ADP(3-) + beta-D-fructofuranose 2,6-bisphosphate(4-) + H+ in the cytoplasm. 6-phosphofructo-2-kinase (EC 2.7.1.105), encoded by HGNC:8872 or HGNC:8873 or HGNC:8874 or HGNC:8875.
- beta-D-fructofuranose 2,6-bisphosphate(4-) + H2O => D-fructose 6-phosphate(2-) + phosphate in the cytoplasm. Fructose-2,6-bisphosphate 2-phosphatase (EC 3.1.3.46), encoded by HGNC:3606 or HGNC:3607 or HGNC:8872 or HGNC:8873 or HGNC:8874 or HGNC:8875.
- dATP(4-) + D-fructose => dADP(3-) + D-fructose 6-phosphate(2-) + H+ in the cytoplasm. Glycolysis / Glyconeogenesis EC:2.7.1.1, encoded by HGNC:4922 or HGNC:4923 or HGNC:4925.
- ATP(4-) + D-glyceraldehyde => ADP(3-) + glyceraldehyde 3-phosphate(2-) + H+ in the cytoplasm. triokinase (EC 2.7.1.28), no gene assigned.
- ITP(3-) + D-mannose => H+ + IDP(3-) + D-mannose 6-phosphate in the cytoplasm. Glycolysis / Glyconeogenesis EC:2.7.1.1, encoded by HGNC:4922 or HGNC:4923 or HGNC:4925.
- dATP(4-) + D-mannose => dADP(3-) + H+ + D-mannose 6-phosphate in the cytoplasm. Glycolysis / Glyconeogenesis EC:2.7.1.1, encoded by HGNC:4922 or HGNC:4923 or HGNC:4925.

Subsystem: Fructose and mannose metabolism